One subsystem of Path2Models BMID000000142736, a genome-scale metabolic model of Mycoplasma hyorhinis (strain MCLD): 2 reactions and 2 genes.
The model assigns no subsystems; reactions are grouped by the KEGG pathway of their KEGG reaction, so a group may be only a fragment of its pathway. Arrows are two-way because the pipeline did not curate directions.

- H(+) + CoA + ADP <-> ATP + 3'-dephospho-CoA(2-) in the intracellular. ATP:dephospho-CoA 3'-phosphotransferase (EC 2.7.1.24), encoded by SRH_02485.
- CoA + apo-[acyl-carrier protein] <-> adenosine 3',5'-bisphosphate + holo-[acyl-carrier protein] in the intracellular. CoA:apo-[acyl-carrier-protein] pantetheinephosphotransferase (EC 2.7.8.-, 2.7.8.7), encoded by SRH_03860.

Subsystem: Pantothenate and CoA biosynthesis